One subsystem of Pseudomonas_citronellolis_P3B5_SEED_model (roschlec/phdproject), a genome-scale metabolic model of Pseudomonas citronellolis: 3 reactions and 11 genes.
The model file names no subsystems; reactions are grouped by the subsystem or pathway that their identifiers have in BiGG, VMH, KEGG or MetaCyc, so a group may be only a fragment of its pathway.

reaction | equation | compartment | EC | gene rule | PMID
trans-3-Chloro-2-propene-1-ol:NAD+ oxidoreductase | NAD + trans-3-Chloro-2-propene-1-ol ⇌ NADH + H+ + 3-Chloroallyl aldehyde | cytosol_0 | 1.1.1.1 | fig|53408.12.peg.2664 or fig|53408.12.peg.3655 or fig|53408.12.peg.491 or fig|53408.12.peg.5245 or fig|53408.12.peg.6110 or fig|53408.12.peg.3783 or fig|53408.12.peg.2300 or fig|53408.12.peg.5319 | -
cis-3-Chloro-2-propene-1-ol:NAD+ oxidoreductase | NAD + cis-3-Chloro-2-propene-1-ol ⇌ NADH + H+ + cis-3-Chloroallyl aldehyde | cytosol_0 | 1.1.1.1 | fig|53408.12.peg.3655 or fig|53408.12.peg.2664 or fig|53408.12.peg.491 or fig|53408.12.peg.3783 or fig|53408.12.peg.5245 or fig|53408.12.peg.6110 or fig|53408.12.peg.5319 or fig|53408.12.peg.2300 | -
dichloromethane chloride lyase adding H2O chloride hydrolysing formaldehyde forming | H2O + Dichloromethane ⇌ Formaldehyde + 2 H+ + 2 Cl- | cytosol_0 | 4.5.1.3 | fig|53408.12.peg.4181 or fig|53408.12.peg.5990 or fig|53408.12.peg.292 | -

Genes: fig|53408.12.peg.2664, fig|53408.12.peg.3655, fig|53408.12.peg.491, fig|53408.12.peg.5245, fig|53408.12.peg.6110, fig|53408.12.peg.3783, fig|53408.12.peg.2300, fig|53408.12.peg.5319, fig|53408.12.peg.4181, fig|53408.12.peg.5990, fig|53408.12.peg.292

Subsystem: Chloroalkane and chloroalkene degradation